One subsystem of SRR9205695.asm1 (Gibbons-Lab/2021_microbiome_course_data), a genome-scale metabolic model of an organism or community that the file does not name: 30 reactions and 20 genes.
The model file names no subsystems; reactions are grouped by the subsystem or pathway that their identifiers have in BiGG, VMH, KEGG or MetaCyc, so a group may be only a fragment of its pathway.

1. 2-Acetolactate methylmutase
   (S)-2-Acetolactate => 2-Oxo-3-hydroxyisovalerate  (cytosol)
   Genes: k141_22_35

2. (R)-2,3-Dihydroxy-3-methylbutanoate:NADP+ oxidoreductase
   (R)-2,3-Dihydroxy-3-methylbutanoate + NADP+ <=> 2-Oxo-3-hydroxyisovalerate + H+ + NADPH  (cytosol)
   Genes: k141_22_35

3. 2 methylbutanal dehydrogenase acid forming
   2 methylbutyraldehyde + H2O + NAD+ <=> 2 methyl butanoic acid + 2 H+ + NADH  (cytosol)

4. Acetolactate synthase, EC 2.2.1.6
   (S)-2-Acetolactate + Thiamine diphosphate <=> Hydroxy ethyl Thiamin diphosphate + Pyruvate  (cytosol)
   Genes: k141_22_33

5. O3-Acetyl-L-serine acetate-lyase (adding hydrogen sulfide)
   O-Acetyl-L-serine + Reduced thioredoxin + Thiosulfate => Acetate + L-Cysteine + Sulfite + Oxidized thioredoxin + H+  (cytosol)
   Genes: k141_4_123

6. L-alanine dehydrogenase, EC 1.4.1.1
   L-Alanine + H2O + NAD+ => H+ + NADH + Ammonium + Pyruvate  (cytosol)
   Genes: k141_54_60

7. Aspartate-semialdehyde dehydrogenase
   4-Phospho-L-aspartate + NADPH + H+ <=> L-Aspartate 4-semialdehyde + NADP+ + Phosphate  (cytosol)
   Genes: k141_39_422

8. Carboxyspermidine dehydrogenase, EC 1.5.1.43
   L-Aspartate 4-semialdehyde + H+ + NADPH + Putrescine => Carboxyspermidine + H2O + NADP+  (cytosol)
   Genes: k141_52_8

9. Carboxynorspermidine decarboxylase, EC 4.1.1.96
   Carboxyspermidine + H+ => CO2 + Spermidine  (cytosol)
   Genes: k141_52_10

10. Carbamoyl-phosphate synthase (glutamine-hydrolysing)
   2 ATP + L-Glutamine + H2O + Bicarbonate => 2 ADP + Carbamoyl phosphate + L-Glutamate + 2 H+ + Phosphate  (cytosol)
   Genes: k141_4_43 and k141_4_44

11. Chorismate synthase
   5-O-(1-Carboxyvinyl)-3-phosphoshikimate => Chorismate + Phosphate  (cytosol)
   Genes: k141_16_17

12. Homocitrate synthase
   Acetyl-CoA + 2-Oxoglutarate + H2O + 2 H+ => CoA + 2 Hydroxybutane 1 2 4 tricarboxylate C7H7O7  (cytosol)
   Genes: k141_22_25

13. Homoserine kinase
   ATP + L-Homoserine => ADP + O-Phospho-L-homoserine + H+  (cytosol)
   Genes: k141_22_31

14. 3-isopropylmalate dehydrogenase
   3-Carboxy-2-hydroxy-4-methylpentanoate + NAD+ => (2S)-2-isopropyl-3-oxosuccinate + H+ + NADH  (cytosol)
   Genes: k141_22_29

15. (2S)-2-isopropyl-3-oxosuccinate decarboxylation (spontaneous)
   (2S)-2-isopropyl-3-oxosuccinate + H+ => 4-Methyl-2-oxopentanoate + CO2  (cytosol)

16. L-Aspartate 2-oxoglutarate aminotransferase
   L-Arogenate + Oxaloacetate <=> L-Aspartate + Prephenate + H+  (cytosol)
   Genes: k141_27_30

17. Argininosuccinate synthase, reversible
   L-Aspartate + ATP + L-Citrulline => AMP + N(omega)-(L-Arginino)succinate + Diphosphate + H+  (cytosol)
   Genes: k141_62_143

18. L-Histidinol NAD oxidoreductase
   L-Histidinol + NAD+ => H+ + L-Histidinal + NADH  (cytosol)
   Genes: k141_27_29

19. L-Histidinal NAD oxidoreductase
   H2O + L-Histidinal + NAD+ => 2 H+ + L-Histidine + NADH  (cytosol)
   Genes: k141_27_29

20. Ornithine cyclodeaminase
   Ornithine => Ammonium + L-Proline  (cytosol)
   Genes: k141_62_152

21. Phosphoribosyl-ATP pyrophosphatase
   H2O + 1-(5-Phosphoribosyl)-ATP => Diphosphate + 1-(5-Phosphoribosyl)-AMP + H+  (cytosol)
   Genes: k141_27_35

22. 2 oxobutanoyl coa phosphotransacetylation
   2-Methylbutanoyl-CoA + Phosphate => 2 methylbutanoyl p + CoA  (cytosol)

23. 2 methylbutanoyl p acyl kinase
   2 methylbutanoyl p + ADP => 2 methyl butanoic acid + ATP  (cytosol)
   Genes: k141_16_61

24. Isovaleryl coa phosphotransacetylation
   Isovaleryl-CoA + Phosphate => CoA + Isovaleryl phosphate  (cytosol)

25. Isovaleryl p acyl kinase
   ADP + Isovaleryl phosphate => 3 methylbutanoic acid + ATP  (cytosol)
   Genes: k141_16_61

26. Isobutyryl phosphotransacetylase
   Isobutyryl-CoA + Phosphate => CoA + Isobutyryl phosphate  (cytosol)

27. Isobutyryl p acyl kinase
   ADP + Isobutyryl phosphate => 2 methylpropanoic acid + ATP  (cytosol)
   Genes: k141_16_61

28. 2 methylpropanoic acid transport H symport
   2 methylpropanoic acid [cytosol] + H+ [cytosol] <=> 2 methylpropanoic acid [extracellular space] + H+ [extracellular space]

29. Phospho-threonine phosphatase
   H2O + L-Threonine O-3-phosphate <=> Phosphate + L-Threonine  (cytosol)

30. Shikimate kinase
   ATP + Shikimate => ADP + Shikimate 5-phosphate + H+  (cytosol)
   Genes: k141_26_95

Subsystem: Amino Acid Metabolism